Ubiquinone and other terpenoid-quinone biosynthesis in Escherichia coli MS 119 7
Subsystem of AGORA2 Escherichia coli MS 119 7, a genome-scale metabolic model of Escherichia coli MS 119 7, version 2.01. It holds 28 reactions and 17 genes.

1. oxidoreductase (2OMMBOX), EC 1.14.13.-
   2-Octaprenyl-3-methyl-6-methoxy-1,4-benzoquinone + Nicotinamide adenine dinucleotide phosphate - reduced + O2 -> Water + Nicotinamide adenine dinucleotide phosphate + 2-Octaprenyl-3-methyl-5-hydroxy-6-methoxy-1,4-benzoquinone  (cytosol)
   Genes: 679206.4.2796_16.peg

2. 3-demethylubiquinone-9 3-o-methyltransferase (DMQMT2), EC 2.1.1.64
   S-Adenosyl-L-methionine + 2-Octaprenyl-3-methyl-5-hydroxy-6-methoxy-1,4-benzoquinone <-> S-Adenosyl-L-homocysteine + Ubiquinone-8  (cytosol)
   Genes: 679206.4.2454_11.peg or 679206.4.2454_11.peg

3. S-adenosylmethione,2-demthylmenaquinone methyltransferase (menaquinone 7) (AMMQT72)
   S-Adenosyl-L-homocysteine + Menaquinol 7 + Nicotinamide adenine dinucleotide phosphate -> 2-Demethylmenaquinone 7 + S-Adenosyl-L-methionine + Nicotinamide adenine dinucleotide phosphate - reduced  (cytosol)

4. 1,4-dihydroxy-2-naphthoate polyprenyltransferase (DHNAOT7), EC 2.5.1.74
   2-Demethylmenaquinone 7 + Carbon dioxide + Nicotinamide adenine dinucleotide - reduced + Diphosphate -> 1,4-Dihydroxy-2-naphthoate + all-trans-Heptaprenyl diphosphate + Nicotinamide adenine dinucleotide  (cytosol)

5. 1,4-dihydroxy-2-naphthoate octaprenyltransferase (DHNAOT)
   1,4-Dihydroxy-2-naphthoate + all-trans-Octaprenyl diphosphate -> 2-Demethylmenaquinone 8 + Carbon dioxide + proton + Diphosphate  (cytosol)
   Genes: 679206.4.4790.peg

6. S-adenosylmethione:2-demthylmenaquinone methyltransferase (menaquinone 8) (AMMQT8r)
   2-Demethylmenaquinone 8 + S-Adenosyl-L-methionine <-> S-Adenosyl-L-homocysteine + proton + Menaquinone 8  (cytosol)
   Genes: 679206.4.3152.peg

7. 1,4-dihydroxy-2-naphthoate octaprenyltransferase (DHNAOT4), EC 2.5.1.74
   1,4-Dihydroxy-2-naphthoate + proton + all-trans-Octaprenyl diphosphate -> 2-Demethylmenaquinol 8 + Carbon dioxide + Diphosphate  (cytosol)

8. S-adenosylmethione:2-demthylmenaquinole methyltransferase (menaquinone 8) (AMMQLT8), EC 2.1.1.163
   2-Demethylmenaquinol 8 + S-Adenosyl-L-methionine -> S-Adenosyl-L-homocysteine + proton + Menaquinol 8  (cytosol)

9. 3-Dimethylubiquinonol 3-methyltransferase (DMQMT), EC 2.1.1.64
   2-Octaprenyl-3-methyl-5-hydroxy-6-methoxy-1,4-benzoquinol + S-Adenosyl-L-methionine -> S-Adenosyl-L-homocysteine + proton + Ubiquinol-8  (cytosol)

10. 2-octaprenyl-6-hydroxyphenol methylase (OHPHM), EC 2.1.1.222, 2.1.1.64
   2-Octaprenyl-6-hydroxyphenol + S-Adenosyl-L-methionine -> 2-Octaprenyl-6-methoxyphenol + S-Adenosyl-L-homocysteine + proton  (cytosol)
   Genes: 679206.4.2454_11.peg or 679206.4.2454_11.peg

11. 2-octaprenyl-6-methoxyphenol hydroxylase (2OMPHH), EC 1.14.13.-
   2-Octaprenyl-6-methoxyphenol + O2 -> 2-Octaprenyl-6-methoxy-1,4-benzoquinone + Water  (cytosol)
   Genes: 679206.4.497.peg

12. 2-octaprenyl-6-methoxyphenol hydroxylase (anaerobic) (OMPHHX3), EC 1.14.13.-
   2-Octaprenyl-6-methoxyphenol + 2 ATP + 3 Water + Nicotinamide adenine dinucleotide -> 2-Octaprenyl-6-methoxy-1,4-benzoquinol + 2 ADP + 3 proton + Nicotinamide adenine dinucleotide - reduced + 2 hydrogenphosphate  (cytosol)

13. 2-Octaprenyl-6-methoxy-benzoquinol methylase (OMBZLM), EC 2.1.1.201
   2-Octaprenyl-6-methoxy-1,4-benzoquinol + S-Adenosyl-L-methionine -> 2-Octaprenyl-3-methyl-6-methoxy- 1,4-benzoquinol + S-Adenosyl-L-homocysteine + proton  (cytosol)

14. 2-Octaprenyl-3-methyl-6-methoxy-1,4-benzoquinol hydroxylase (anaerobic) (OMMBLHX3), EC 1.14.13.-
   2-Octaprenyl-3-methyl-6-methoxy- 1,4-benzoquinol + 2 ATP + 3 Water + Nicotinamide adenine dinucleotide -> 2-Octaprenyl-3-methyl-5-hydroxy-6-methoxy-1,4-benzoquinol + 2 ADP + 3 proton + Nicotinamide adenine dinucleotide - reduced + 2 hydrogenphosphate  (cytosol)

15. Chorismate pyruvate lyase (CHRPL), EC 4.1.3.40
   chorismate -> 4-hydroxybenzoate + Pyruvate  (cytosol)
   Genes: 679206.4.3351_1.peg

16. Hydroxybenzoate octaprenyltransferase (HBZOPT), EC 2.5.1.39
   4-hydroxybenzoate + all-trans-Octaprenyl diphosphate -> 3-Octaprenyl-4-hydroxybenzoate + Diphosphate  (cytosol)
   Genes: 679206.4.3352_4.peg

17. Octaprenyl-hydroxybenzoate decarboxylase (OPHBDC), EC 4.1.1.-
   3-Octaprenyl-4-hydroxybenzoate + proton -> 2-Octaprenylphenol + Carbon dioxide  (cytosol)
   Genes: 679206.4.3160_6.peg

18. R04987 (NOPHMO), EC 1.14.13.-
   2-Octaprenylphenol + proton + Nicotinamide adenine dinucleotide phosphate - reduced + O2 -> 2-Octaprenyl-6-hydroxyphenol + Water + Nicotinamide adenine dinucleotide phosphate  (cytosol)
   Genes: 679206.4.496.peg

19. 2-Octaprenylphenol hydroxylase (anaerobic) (OPHHX3)
   2-Octaprenylphenol + 2 ATP + 3 Water + Nicotinamide adenine dinucleotide -> 2-Octaprenyl-6-hydroxyphenol + 2 ADP + 3 proton + Nicotinamide adenine dinucleotide - reduced + 2 hydrogenphosphate  (cytosol)

20. 2 succinyl 6 hydroxy 2 4 cyclohexadiene 1 carboxylate synthase (2S6HCC), EC 4.2.99.20, 2.2.1.9
   2-Oxoglutarate + proton + Isochorismate <-> 2-Succinyl-6-hydroxy-2,4-cyclohexadiene-1-carboxylate + Carbon dioxide + Pyruvate  (cytosol)

21. O-succinylbenzoate-CoA synthase (SUCBZS), EC 4.2.1.-
   2-Succinyl-6-hydroxy-2,4-cyclohexadiene-1-carboxylate -> Water + o-Succinylbenzoate  (cytosol)
   Genes: 679206.4.1910.peg

22. o-succinylbenzoate-CoA ligase (SUCBZL), EC 6.2.1.26
   ATP + Coenzyme A + o-Succinylbenzoate -> AMP + Diphosphate + O-Succinylbenzoyl-CoA  (cytosol)
   Genes: 679206.4.1909.peg

23. 1,4-dihydroxy-2-naphthoyl-CoA synthase (DHNAS)
   proton + O-Succinylbenzoyl-CoA -> 1,4-Dihydroxy-2-naphthoyl-CoA + Water  (cytosol)
   Genes: HMPREF9346_RS14610

24. 1,4-dihydroxy-2-naphthoyl-CoA hydrolase (NCOAH)
   1,4-Dihydroxy-2-naphthoyl-CoA + Water -> Coenzyme A + 1,4-Dihydroxy-2-naphthoate + proton  (cytosol)
   Genes: 679206.4.1207.peg

25. naphthoate synthase (NPHS), EC 4.1.3.36
   O-Succinylbenzoyl-CoA -> Coenzyme A + 1,4-Dihydroxy-2-naphthoate  (cytosol)
   Genes: 679206.4.1911.peg

26. isochorismate synthase (ICHORS), EC 5.4.99.6
   chorismate <-> Isochorismate  (cytosol)
   Genes: 679206.4.1914.peg

27. 2-succinyl-5-enolpyruvyl-6-hydroxy-3-cyclohexene-1-carboxylic-acid synthase (SEPHCHS), EC 2.2.1.9
   2-Oxoglutarate + proton + Isochorismate -> 2-Succinyl-5-enolpyruvyl-6-hydroxy-3-cyclohexene-1-carboxylate + Carbon dioxide  (cytosol)
   Genes: 679206.4.1913.peg

28. 2-succinyl-6-hydroxy-2,4-cyclohexadiene-1-carboxylate synthase (SHCHCS3), EC 4.2.99.20
   2-Succinyl-5-enolpyruvyl-6-hydroxy-3-cyclohexene-1-carboxylate -> 2-Succinyl-6-hydroxy-2,4-cyclohexadiene-1-carboxylate + Pyruvate  (cytosol)
   Genes: 679206.4.1912.peg

Genes: 679206.4.2796_16.peg, 679206.4.497.peg, 679206.4.3152.peg, 679206.4.3351_1.peg, 679206.4.4790.peg, HMPREF9346_RS14610, 679206.4.2454_11.peg, 679206.4.3352_4.peg, 679206.4.1914.peg, 679206.4.1207.peg, 679206.4.496.peg, 679206.4.1911.peg, 679206.4.3160_6.peg, 679206.4.1913.peg, 679206.4.1912.peg, 679206.4.1909.peg, 679206.4.1910.peg